One subsystem of 52226.0 (lanl/friendlyNets), a genome-scale metabolic model of Mitsuokella multacida: 3 reactions and 3 genes.
The model file names no subsystems; reactions are grouped by the subsystem or pathway that their identifiers have in BiGG, VMH, KEGG or MetaCyc, so a group may be only a fragment of its pathway.

reaction | equation | compartment | EC | gene rule | PMID
UDP-N-acetylmuramate:L-alanine ligase (ADP-forming) | UDP-MurNAc + ATP + L-Alanine => UDP-N-acetylmuramoyl-L-alanine + ADP + Phosphate + H+ | cytosol | 6.3.2.8 | WP_259324174.1 | -
UDP-N-acetylmuramoyl-L-alanine:D-glutamate ligase(ADP-forming) | D-Glutamate + ATP + UDP-N-acetylmuramoyl-L-alanine => ADP + Phosphate + H+ + UDP-N-acetylmuramoyl-L-alanyl-D-glutamate | cytosol | 6.3.2.9 | WP_118176801.1 | -
glutamate racemase | L-Glutamate <=> D-Glutamate | cytosol | 5.1.1.3 | WP_118176561.1 | -

Genes: WP_259324174.1, WP_118176801.1, WP_118176561.1

Subsystem: D-Glutamine and D-glutamate metabolism